D-Alanine metabolism in Corynebacterium oculi
Subsystem of 1544416.3 (emmamglass/ProbioticsAndWomensHealth), a genome-scale metabolic model of Corynebacterium oculi. It holds 3 reactions and 6 genes.
The model file names no subsystems; reactions are grouped by the subsystem or pathway that their identifiers have in BiGG, VMH, KEGG or MetaCyc, so a group may be only a fragment of its pathway.
The model names genes by KEGG entries, such as chn:A605_02895. These are probably homologs, not this organism's own genes.

- L-Alanine <=> D-Alanine in the cytosol. ALAR (EC 5.1.1.1), encoded by chn:A605_02895 or rrs:RoseRS_2559 or caz:CARG_08065.
- D-Alanine + (Ribitol phosphate)n + ATP <=> O-D-Alanyl-poly(ribitol phosphate) + AMP + PPi + H+ in the cytosol. D-Alanine:poly(ribitol phosphate) ligase (AMP-forming) (EC 6.1.1.13), encoded by cgy:CGLY_03590.
- ATP + 2 D-Alanine => ADP + Phosphate + H+ + Ala-Ala in the cytosol. ALAALAr (EC 6.3.2.4), encoded by gme:Gmet_0415 or cpeg:CPELA_06230.